One subsystem of 28132.5 (emmamglass/PATHGENN), a genome-scale metabolic model of Prevotella melaninogenica: 12 reactions and 15 genes.
The model file names no subsystems; reactions are grouped by the subsystem or pathway that their identifiers have in BiGG, VMH, KEGG or MetaCyc, so a group may be only a fragment of its pathway.
Gene identifiers with a prefix, such as kal:KALB_1452, appear to be sequence matches in KEGG and can belong to other species.

reaction | equation | compartment | EC | gene rule | PMID
Anaerobic Cobalt Chelatase | Co2+ + Sirohydrochlorin <=> Cobalt-precorrin 2 + 2 H+ | cytosol | 4.99.1.3 | kal:KALB_1452 | -
Hydroxymethylbilane hydro-lyase(cyclizing) | Hydroxymethylbilane <=> UroporphyrinogenIII + H2O | cytosol | 4.2.1.75 | pmz:HMPREF0659_A6329 or ial:IALB_0540 | -
S-Adenosyl-L-Methionine:Cobalt-Precorrin-5B (C1)-Methyltransferase | Cobalt-precorrin 5B + S-Adenosyl-L-methionine <=> Cobalt-precorrin 6 + S-Adenosyl-homocysteine + H+ | cytosol | 2.1.1.195 | pth:PTH_0951 or fpr:FP2_02770 | -
S-Adenosyl-L-methionine:precorrin-3B C17-methyltransferase | Precorrin 3B + S-Adenosyl-L-methionine <=> Precorrin 4 + S-Adenosyl-homocysteine + 2 H+ | cytosol | 2.1.1.131 | ful:C4N20_15045 | -
precorrin-3B C17-methyltransferase | Cobalt-precorrin 3 + S-Adenosyl-L-methionine <=> Cobalt-precorrin 4 + S-Adenosyl-homocysteine + H+ | cytosol | 2.1.1.131 | ful:C4N20_15045 | -
Coproporphyrinogen-Iii:S-Adenosyl-L-Methionine Oxidoreductase(Decarboxylating) | CoproporphyrinogenIII + 2 S-Adenosyl-L-methionine <=> ProtoporphyrinogenIX + 2 5'-Deoxyadenosine + 2 CO2 + 2 L-Methionine | cytosol | 1.3.98.3, 1.3.99.22 | csr:Cspa_c34350 or dys:G7050_03970 or pmz:HMPREF0659_A5198 | -
Protoporphyrinogen Oxidase (Ppox) | 3 O2 + 2 ProtoporphyrinogenIX <=> 6 H2O + 2 Protoporphyrin | cytosol | 1.3.3.4 | pje:CRM71_00825 | -
Magnesium-protoporphyrin IX chelatase | Mg + Protoporphyrin + H2O + ATP <=> Mg-protoporphyrin IX + ADP + Phosphate + 3 H+ | cytosol | 6.6.1.1 | mka:MK0192 or elq:Ga0102493_111846 or paut:Pdca_14000 | -
ATP:cobinamide Cobeta-adenosyltransferase | Cobinamide + ATP <=> Adenosyl cobinamide + Triphosphate | cytosol | 2.5.1.17 | pmz:HMPREF0659_A5264 | -
ATP:cob(I)yrinic acid-a,c-diamide Cobeta-adenosyltransferase | Cob(I)yrinate diamide + ATP <=> Adenosyl cobyrinate diamide + Triphosphate | cytosol | 2.5.1.17 | pmz:HMPREF0659_A5264 | -
Atp:Cob(I)Alamin Co-Beta-Adenosyltransferase | Cbl + ATP <=> Calomide + Triphosphate | cytosol | 2.5.1.17 | pmz:HMPREF0659_A5264 | -
Ferroxidase, Iron Ii:Oxygen Oxidoreductase | 4 Fe2+ + O2 + 4 H+ <=> 4 fe3 + 2 H2O | cytosol | 1.16.3.1 | saci:Sinac_7157 | -

Genes: kal:KALB_1452, pmz:HMPREF0659_A6329, ial:IALB_0540, mka:MK0192, elq:Ga0102493_111846, paut:Pdca_14000, pth:PTH_0951, fpr:FP2_02770, csr:Cspa_c34350, dys:G7050_03970, pmz:HMPREF0659_A5198, pmz:HMPREF0659_A5264, saci:Sinac_7157, pje:CRM71_00825, ful:C4N20_15045

Subsystem: Porphyrin and chlorophyll metabolism